AGORA2 Escherichia coli MS 85 1: Urea cycle
Organism: Escherichia coli MS 85 1
9 reactions and 19 genes.

- Acetyl-CoA + L-glutamate → N-acetyl-L-glutamate(2-) + CoA + H+ in the cytosol. N-acetylglutamate synthase (EC 2.3.1.1), encoded by 679202.3.1207_1.peg.
- N(2)-acetyl-L-ornithine + H2O ⇌ Acetate + Ornithine in the cytosol. Acetylornithine deacetylase, reversible (EC 3.5.1.14, 3.5.1.16), encoded by 679202.3.1945.peg or 679202.3.3357_14.peg or 679202.3.3495_14.peg or 679202.3.672_10.peg.
- L-arginine + Glycine ⇌ guanidinoacetic acid + Ornithine in the cytosol. Glycine Amidinotransferase, Cytosolic (EC 2.1.4.1), encoded by HMPREF9350_RS24910 or HMPREF9350_RS05950 or HMPREF9350_RS18720 or HMPREF9350_RS15540.
- Carbamoyl phosphate + Ornithine ⇌ L-citrulline + H+ + phosphate in the cytosol. ornithine carbamoyltransferase (EC 2.1.3.3), encoded by 679202.3.2447_21.peg.
- H+ + Ornithine → CO2 + Putrescine in the cytosol. Ornithine Decarboxylase (EC 4.1.1.17), encoded by (WP_001372249.1 or HMPREF9350_RS19260 or HMPREF9350_RS12720 or WP_000839748.1) or (HMPREF9350_RS19970 or WP_001120711.1).
- S-Adenosylmethioninamine + Putrescine → 5-Methylthioadenosine + H+ + Spermidine in the cytosol. Spermidine Synthase (EC 2.5.1.16), encoded by HMPREF9350_RS11995.
- 2-acetamido-5-oxopentanoate + NADP+ + phosphate ⇌ N-acetyl-L-gamma-glutamyl phosphate(3-) + H+ + NADPH in the cytosol. N-acetyl-g-glutamyl-phosphate reductase (EC 1.2.1.38), encoded by 679202.3.4213.peg.
- L-Glutamate 5-semialdehyde → 1-Pyrroline-5-carboxylate + H2O + H+ in the cytosol. L-Glutamate 5-Semialdehyde Dehydratase (Spontaneous), no gene assigned.
- L-glutamine + Pyruvate → 2-oxoglutaramate + L-alanine in the cytosol. L-Glutamine:Pyruvate Aminotransferase (EC 2.6.1.15), encoded by WP_000069231.1.